One subsystem of iCTH659 (maranasgroup/iCTH669), a genome-scale metabolic model of an organism or community that the file does not name: 3 reactions and 4 genes.
The model file names no subsystems; reactions are grouped by the subsystem or pathway that their identifiers have in BiGG, VMH, KEGG or MetaCyc, so a group may be only a fragment of its pathway.

1. Isocitrate:NADP+ oxidoreductase (decarboxylating), EC 1.1.1.42
   Isocitrate_c + NADP_c -> H plus c + NADPH_c + Oxalosuccinate_c  (cytosol)
   Genes: GenBank_isocitrate_dehydrogenase,_NADP__dependent_Clo1313_1944

2. oxalosuccinate carboxy-lyase (2-oxoglutarate-forming), EC 1.1.1.42
   H plus c + Oxalosuccinate_c -> 2 Oxoglutarate c + CO2_c  (cytosol)
   Genes: GenBank_isocitrate_dehydrogenase,_NADP__dependent_Clo1313_1944

3. 2-oxoglutarate:ferredoxin oxidoreductase (decarboxylating), EC 1.2.7.3
   2 Oxoglutarate c + CoA_c + 2 Oxidizedferredoxin_c -> CO2_c + 2 Reducedferredoxin_c + H plus c + Succinyl CoA c  (cytosol)
   Genes: GenBank_thiamine_pyrophosphate_TPP__binding_domain__containing_protein_Clo1313_1355 or GenBank_4Fe__4S_ferredoxin_iron__sulfur_binding_domain_protein_Clo1313_1353 or GenBank_Pyruvate/ketoisovalerate_oxidoreductase,_catalytic_domain_Clo1313_1356

Subsystem: Citrate cycle (TCA cycle)